# Acarbose and validamycin biosynthesis - Mesorhizobium sp. INR15
KEGG pathway meir00525
Organism: Mesorhizobium sp. INR15 (Prokaryotes > Bacteria > Alphaproteobacteria > Hyphomicrobiales)
Projected from a reference pathway through KEGG orthologs, so not all of it need apply to this organism.
Only part of this genome's gene assignments is listed here.
Class: Metabolism > Biosynthesis of other secondary metabolites

Reactions
  dTDP-glucose => dTDP-4-oxo-6-deoxy-D-glucose. dTDP-glucose <=> dTDP-4-oxo-6-deoxy-D-glucose + H2O (R06513, EC 4.2.1.46). Catalysed by dTDP-glucose 4,6-dehydratase: rfbB (GA829_27900).
